menaquinol-4 biosynthesis I in Bacteroides caecimuris
Subsystem of I48 (AGStecher/OMM12-Resource), a genome-scale metabolic model of Bacteroides caecimuris. It holds 3 reactions and 1 gene.

reaction | equation | compartment | EC | gene rule | PMID
rxn04674 | S-Adenosyl-L-methionine + Demethylphylloquinone → H+ + S-Adenosyl-homocysteine + Vitamin K1 | cytosol | 2.1.1.163 | QQR18561_1 | -
S-adenosylmethione:2-demthylmenaquinole methyltransferase (menaquinone 8) | S-Adenosyl-L-methionine + 2-Demethylmenaquinol 8 → H+ + S-Adenosyl-homocysteine + Menaquinol 8 | cytosol | 2.1.1.163 | QQR18561_1 | -
RXN-9220 | S-Adenosyl-L-methionine + 2-[(2E,6E,10E,14E,18E)-3,7,11,15,19,23-hexamethyltetracosa-2,6,10,14,18,22-hexaen-1-yl]naphthalene-1,4-diol → H+ + S-Adenosyl-homocysteine + Menaquinol6 | cytosol | 2.1.1.163 | QQR18561_1 | -